One subsystem of 180_genome (pavan-kumar-s/community_modelling), a genome-scale metabolic model of an organism or community that the file does not name: 11 reactions and 8 genes.

- ATP + PRPP => PPi + H+ + Phosphoribosyl-ATP in the cytosol. 1-(5-phospho-D-ribosyl)-ATP:diphosphate phospho-alpha-D-ribosyl-transferase (EC 2.4.2.17), encoded by NODE_2_170460_169843.
- H2O + Phosphoribosyl-ATP => PPi + 2 H+ + Phosphoribosyl-AMP in the cytosol. Phosphoribosyl-ATP pyrophosphohydrolase (EC 3.6.1.31), encoded by NODE_2_165801_165166.
- H2O + Phosphoribosyl-AMP <=> phosphoribosylformiminoaicar-phosphate in the cytosol. 1-(5-phospho-D-ribosyl)-AMP 1,6-hydrolase (EC 3.5.4.19), encoded by NODE_2_165801_165166.
- H+ + phosphoribosylformiminoaicar-phosphate <=> phosphoribulosylformimino-AICAR-phosphate in the cytosol. N-(5'-Phospho-D-ribosylformimino)-5-amino-1- (5''-phospho-D-ribosyl)-4-imidazolecarboxamide ketol-isomerase (EC 5.3.1.16), encoded by NODE_2_167304_166591.
- 2 H+ + L-Glutamate + D-erythro-imidazol-glycerol-phosphate + AICAR <=> L-Glutamine + phosphoribulosylformimino-AICAR-phosphate in the cytosol. Imidazole-glycerol-3-phosphate synthase (EC 4.3.2.10), encoded by NODE_2_166576_165821.
- H2O + L-histidinol-phosphate => Phosphate + L-Histidinol in the cytosol. L-Histidinol-phosphate phosphohydrolase (EC 3.1.3.15), encoded by NODE_1_793806_794600.
- H2O + 2 NAD + L-Histidinol => 3 H+ + 2 NADH + L-Histidine in the cytosol. L-Histidinol:NAD+ oxidoreductase (EC 1.1.1.23), encoded by NODE_2_169774_168527.
- NAD + L-Histidinol <=> H+ + NADH + L-Histidinal in the cytosol. L-Histidinol:NAD+ oxidoreductase (EC 1.1.1.23), encoded by NODE_2_169774_168527.
- H2O + NAD + L-Histidinal => 2 H+ + NADH + L-Histidine in the cytosol. L-Histidinal:NAD+ oxidoreductase (EC 1.1.1.23), encoded by NODE_2_169774_168527.
- 2-Oxoglutarate + L-histidinol-phosphate <=> L-Glutamate + imidazole acetol-phosphate in the cytosol. 5-Amino-2-oxopentanoate:2-oxoglutarate aminotransferase (EC 2.6.1.9), encoded by NODE_1_1539528_1540571.
- D-erythro-imidazol-glycerol-phosphate => H2O + imidazole acetol-phosphate in the cytosol. D-erythro-1-(Imidazol-4-yl)glycerol 3-phosphate hydro-lyase (EC 4.2.1.19), encoded by NODE_2_168483_167914.

Subsystem: L-histidine biosynthesis